One subsystem of AGORA 1.03 Fusobacterium varium ATCC 27725, a genome-scale metabolic model of Fusobacterium varium ATCC 27725: 6 reactions and 8 genes.

1. D-Fructose 1-Phosphate D-Glyceraldehyde-3-Phosphate-Lyase, EC 4.1.2.13
   D-Fructose 1-phosphate <-> Dihydroxyacetone phosphate + D-Glyceraldehyde  (cytosol)
   Genes: 469618.3.peg.1069 or 469618.3.peg.1896 or 469618.3.peg.339

2. L-fuculose 1-phosphate aldolase, EC 4.1.2.17
   L-Fuculose 1-phosphate <-> Dihydroxyacetone phosphate + (S)-lactaldehyde  (cytosol)
   Genes: 469618.3.peg.793

3. L-fucose isomerase, EC 5.3.1.3
   L-fucose <-> L-fuculose  (cytosol)
   Genes: 469618.3.peg.792

4. L-fuculokinase, EC 2.7.1.51
   ATP + L-fuculose -> ADP + L-Fuculose 1-phosphate + H+  (cytosol)
   Genes: 469618.3.peg.791

5. Hexokinase (D-Fructose:ATP), EC 2.7.1.1, 2.7.1.4
   ATP + D-Fructose -> ADP + D-Fructose 6-phosphate + H+  (cytosol)
   Genes: 469618.3.peg.574

6. Mannose-6-Phosphate Isomerase, EC 5.3.1.8
   D-Mannose 6-phosphate <-> D-Fructose 6-phosphate  (cytosol)
   Genes: 469618.3.peg.2000

Genes: 469618.3.peg.1069, 469618.3.peg.1896, 469618.3.peg.339, 469618.3.peg.792, 469618.3.peg.791, 469618.3.peg.793, 469618.3.peg.574, 469618.3.peg.2000

Subsystem: Fructose and mannose metabolism